Biosynthesis of secondary metabolites - Cucurbita moschata (crookneck pumpkin) (part 2 of 5)
KEGG pathway cmos01110
Organism: Cucurbita moschata (crookneck pumpkin) (Eukaryotes > Plants > Eudicots > Cucumber family)
The steps and any description are KEGG's general ones. This genome's genes are matched to them by orthology.

[Ascorbate biosynthesis, plants, fructose-6P => ascorbate (module M00114, complete in this genome)]
1. D-Fructose 6-phosphate <=> D-Mannose 6-phosphate. D-Mannose 6-phosphate <=> D-Fructose 6-phosphate (R00772, EC 5.3.1.8). Catalysed by mannose-6-phosphate isomerase: 111429906, 111441358, 111442039, 111444656, 111452034.
2. D-Mannose 6-phosphate <=> D-Mannose 1-phosphate (R01818, EC 5.4.2.8). Catalysed by phosphomannomutase: 111464550.
3. D-Mannose 1-phosphate <=> GDP-mannose. GTP + D-Mannose 1-phosphate <=> Diphosphate + GDP-mannose (R00885, EC 2.7.7.13). Catalysed by mannose-1-phosphate guanylyltransferase: 111429760, 111438564, 111441462, 111445369, 111457047.
4. GDP-mannose <=> GDP-L-galactose (R00889, EC 5.1.3.18). Catalysed by GDP-D-mannose 3', 5'-epimerase: 111444302, 111450536.
5. GDP-L-galactose <=> beta-L-Galactose 1-phosphate. GDP-L-galactose + D-Mannose 1-phosphate <=> beta-L-Galactose 1-phosphate + GDP-mannose (R07678, EC 2.7.7.69). Catalysed by GDP-L-galactose phosphorylase: 111434140, 111442936, 111446172.
6. beta-L-Galactose 1-phosphate <=> L-Galactose. beta-L-Galactose 1-phosphate + H2O <=> L-Galactose + Orthophosphate (R07674, EC 3.1.3.93). Catalysed by inositol-phosphate phosphatase / L-galactose 1-phosphate phosphatase: 111432599, 111434392, 111453628; inositol-phosphate phosphatase / L-galactose 1-phosphate phosphatase / histidinol-phosphatase: 111448992.
7. L-Galactose <=> L-Galactono-1,4-lactone. L-Galactose + NAD+ <=> L-Galactono-1,4-lactone + NADH + H+ (R07675, EC 1.1.1.316). Catalysed by L-galactose dehydrogenase: 111455013.
8. L-Galactono-1,4-lactone <=> Ascorbate. L-Galactono-1,4-lactone + 2 Ferricytochrome c <=> Ascorbate + 2 Ferrocytochrome c + 2 H+ (R00640, EC 1.3.2.3). Catalysed by L-galactono-1,4-lactone dehydrogenase: 111432481.

[Shikimate pathway, phosphoenolpyruvate + erythrose-4P => chorismate (module M00022, complete in this genome)]
1. Phosphoenolpyruvate + D-Erythrose 4-phosphate <=> 2-Dehydro-3-deoxy-D-arabino-heptonate 7-phosphate. Phosphoenolpyruvate + D-Erythrose 4-phosphate + H2O <=> 2-Dehydro-3-deoxy-D-arabino-heptonate 7-phosphate + Orthophosphate (R01826, EC 2.5.1.54). Catalysed by 3-deoxy-7-phosphoheptulonate synthase: 111434555, 111450607, 111453224, 111454370, 111463321.
2. 2-Dehydro-3-deoxy-D-arabino-heptonate 7-phosphate <=> 3-Dehydroquinate. 2-Dehydro-3-deoxy-D-arabino-heptonate 7-phosphate <=> 3-Dehydroquinate + Orthophosphate (R03083, EC 4.2.3.4). Catalysed by 3-dehydroquinate synthase: 111430954.
3. 3-Dehydroquinate <=> 3-Dehydroshikimate. 3-Dehydroquinate <=> 3-Dehydroshikimate + H2O (R03084, EC 4.2.1.10). Catalysed by 3-dehydroquinate dehydratase / shikimate dehydrogenase: 111451591, 111453760.
4. 3-Dehydroshikimate <=> Shikimate. Shikimate + NADP+ <=> 3-Dehydroshikimate + NADPH + H+ (R02413, EC 1.1.1.25). Catalysed by 3-dehydroquinate dehydratase / shikimate dehydrogenase: 111451591, 111453760.
5. Shikimate <=> Shikimate 3-phosphate. ATP + Shikimate <=> ADP + Shikimate 3-phosphate (R02412, EC 2.7.1.71). Catalysed by shikimate kinase: 111434938, 111451641, 111453690, 111463570.
6. Shikimate 3-phosphate <=> 5-O-(1-Carboxyvinyl)-3-phosphoshikimate. Phosphoenolpyruvate + Shikimate 3-phosphate <=> Orthophosphate + 5-O-(1-Carboxyvinyl)-3-phosphoshikimate (R03460, EC 2.5.1.19). Catalysed by 3-phosphoshikimate 1-carboxyvinyltransferase: 111432098, 111447582.
7. 5-O-(1-Carboxyvinyl)-3-phosphoshikimate <=> Chorismate. 5-O-(1-Carboxyvinyl)-3-phosphoshikimate <=> Chorismate + Orthophosphate (R01714, EC 4.2.3.5). Catalysed by chorismate synthase: 111444857, 111456592.

[Castasterone biosynthesis, plants, campesterol => castasterone (module M00371, complete in this genome)]
1. Campesterol <=> 22alpha-Hydroxy-campesterol. Campesterol + Oxygen + [Reduced NADPH---hemoprotein reductase] <=> 22alpha-Hydroxy-campesterol + [Oxidized NADPH---hemoprotein reductase] + H2O (R07445, EC 1.14.14.178). Catalysed by steroid 22S-hydroxylase: 111446972; steroid 22S-hydroxylase: 111430228.
2. 22alpha-Hydroxy-campesterol <=> (22S)-22-Hydroxycampest-4-en-3-one. 22alpha-Hydroxy-campesterol + [Reduced NADPH---hemoprotein reductase] + Oxygen <=> (22S)-22-Hydroxycampest-4-en-3-one + [Oxidized NADPH---hemoprotein reductase] + 2 H2O (R07446, EC 1.14.19.79). Catalysed by 3beta,22alpha-dihydroxysteroid 3-dehydrogenase: 111458347.
3. (22S)-22-Hydroxycampest-4-en-3-one <=> 22alpha-Hydroxy-5alpha-campestan-3-one. (22S)-22-Hydroxycampest-4-en-3-one + NADPH + H+ <=> 22alpha-Hydroxy-5alpha-campestan-3-one + NADP+ (R07447, EC 1.3.1.22). Catalysed by steroid 5-alpha-reductase: 111441400.
4. 22alpha-Hydroxy-5alpha-campestan-3-one <=> 3-Dehydro-6-deoxoteasterone. 22alpha-Hydroxy-5alpha-campestan-3-one + [Reduced NADPH---hemoprotein reductase] + Oxygen <=> 3-Dehydro-6-deoxoteasterone + [Oxidized NADPH---hemoprotein reductase] + H2O (R07791, EC 1.14.14.147). Catalysed by 3-epi-6-deoxocathasterone 23-monooxygenase: 111463512; 3-epi-6-deoxocathasterone 23-monooxygenase: 111458064.
5. 3-Dehydro-6-deoxoteasterone => 6-Deoxotyphasterol. Reaction R07473. No gene is listed for this step.
6. 6-Deoxotyphasterol <=> 6-Deoxocastasterone. 6-Deoxotyphasterol + NADPH + H+ + Oxygen <=> 6-Deoxocastasterone + NADP+ + H2O (R07474, EC 1.14.-.-). Catalysed by typhasterol/6-deoxotyphasterol 2alpha-hydroxylase: 111452798, 111452799, 111458046.
7. 6-Deoxocastasterone <=> 6alpha-Hydroxycastasterone. 6-Deoxocastasterone + Oxygen + [Reduced NADPH---hemoprotein reductase] <=> 6alpha-Hydroxycastasterone + H2O + [Oxidized NADPH---hemoprotein reductase] (R07450, EC 1.14.14.179). Catalysed by brassinosteroid 6-oxygenase: 111445417, 111455792.
8. 6alpha-Hydroxycastasterone <=> Castasterone. 6alpha-Hydroxycastasterone + Oxygen + [Reduced NADPH---hemoprotein reductase] <=> Castasterone + 2 H2O + [Oxidized NADPH---hemoprotein reductase] (R07451, EC 1.14.14.179). Catalysed by brassinosteroid 6-oxygenase: 111445417, 111455792.

[Gibberellin A12 biosynthesis, plants, GAPP => GA12 (module M00927, complete in this genome)]
1. Geranylgeranyl diphosphate <=> ent-Copalyl diphosphate. Reaction R02068. No gene is listed for this step.
2. ent-Copalyl diphosphate <=> ent-Kaurene. ent-Copalyl diphosphate <=> ent-Kaurene + Diphosphate (R05092, EC 4.2.3.19). Catalysed by ent-kaurene synthase: 111455458.
3. ent-Kaurene <=> Kaur-16-en-18-ol. ent-Kaurene + [Reduced NADPH---hemoprotein reductase] + Oxygen <=> Kaur-16-en-18-ol + [Oxidized NADPH---hemoprotein reductase] + H2O (R06291, EC 1.14.14.86). Catalysed by ent-kaurene oxidase: 111442772, 111446712.
4. Kaur-16-en-18-ol <=> Kaur-16-en-18-al. Kaur-16-en-18-ol + [Reduced NADPH---hemoprotein reductase] + Oxygen <=> Kaur-16-en-18-al + [Oxidized NADPH---hemoprotein reductase] + 2 H2O (R06292, EC 1.14.14.86). Catalysed by ent-kaurene oxidase: 111442772, 111446712.
5. Kaur-16-en-18-al <=> Kaur-16-en-18-oic acid. Kaur-16-en-18-al + [Reduced NADPH---hemoprotein reductase] + Oxygen <=> Kaur-16-en-18-oic acid + [Oxidized NADPH---hemoprotein reductase] + H2O (R06293, EC 1.14.14.86). Catalysed by ent-kaurene oxidase: 111442772, 111446712.
6. Kaur-16-en-18-oic acid <=> ent-7alpha-Hydroxykaur-16-en-19-oic acid. Kaur-16-en-18-oic acid + [Reduced NADPH---hemoprotein reductase] + Oxygen <=> ent-7alpha-Hydroxykaur-16-en-19-oic acid + [Oxidized NADPH---hemoprotein reductase] + H2O (R06294, EC 1.14.14.107). Catalysed by ent-kaurenoic acid monooxygenase: 111432076, 111464585.
7. ent-7alpha-Hydroxykaur-16-en-19-oic acid <=> Gibberellin A12 aldehyde. ent-7alpha-Hydroxykaur-16-en-19-oic acid + [Reduced NADPH---hemoprotein reductase] + Oxygen <=> Gibberellin A12 aldehyde + [Oxidized NADPH---hemoprotein reductase] + 2 H2O (R06295, EC 1.14.14.107). Catalysed by ent-kaurenoic acid monooxygenase: 111432076, 111464585.
8. Gibberellin A12 aldehyde <=> Gibberellin A12. Gibberellin A12 aldehyde + [Reduced NADPH---hemoprotein reductase] + Oxygen <=> Gibberellin A12 + [Oxidized NADPH---hemoprotein reductase] + H2O (R06297, EC 1.14.14.107). Catalysed by ent-kaurenoic acid monooxygenase: 111432076, 111464585.

[Tryptophan biosynthesis, chorismate => tryptophan (module M00023, complete in this genome)]
1. Chorismate <=> Anthranilate. Chorismate + Ammonia <=> Anthranilate + Pyruvate + H2O (R00985, EC 4.1.3.27). Catalysed by anthranilate synthase component I: 111445014, 111451650; anthranilate synthase component II: 111447935. Alternatively: Chorismate + L-Glutamine <=> Anthranilate + Pyruvate + L-Glutamate (R00986, EC 4.1.3.27). Catalysed by anthranilate synthase component I: 111445014, 111451650; anthranilate synthase component II: 111447935.
2. Anthranilate <=> N-(5-Phospho-D-ribosyl)anthranilate. N-(5-Phospho-D-ribosyl)anthranilate + Diphosphate <=> Anthranilate + 5-Phospho-alpha-D-ribose 1-diphosphate (R01073, EC 2.4.2.18). Catalysed by anthranilate phosphoribosyltransferase: 111431433.
3. N-(5-Phospho-D-ribosyl)anthranilate <=> 1-(2-Carboxyphenylamino)-1-deoxy-D-ribulose 5-phosphate (R03509, EC 5.3.1.24). Catalysed by phosphoribosylanthranilate isomerase: 111447745.
4. 1-(2-Carboxyphenylamino)-1-deoxy-D-ribulose 5-phosphate <=> Indoleglycerol phosphate. 1-(2-Carboxyphenylamino)-1-deoxy-D-ribulose 5-phosphate <=> Indoleglycerol phosphate + CO2 + H2O (R03508, EC 4.1.1.48). Catalysed by indole-3-glycerol phosphate synthase: 111455095.
5. Indoleglycerol phosphate <=> L-Tryptophan. L-Serine + Indoleglycerol phosphate <=> L-Tryptophan + D-Glyceraldehyde 3-phosphate + H2O (R02722, EC 4.2.1.20). Catalysed by tryptophan synthase alpha chain: 111439260, 111463818; tryptophan synthase beta chain: 111446398, 111457067, 111457069; tryptophan synthase beta chain: 111445435.

[Glyoxylate cycle (module M00012, complete in this genome)]
1. Acetyl-CoA + Oxaloacetate <=> Citrate. Citrate + CoA <=> Acetyl-CoA + H2O + Oxaloacetate (R00351, EC 2.3.3.1). Catalysed by citrate synthase: 111448813, 111451804, 111455982, 111460686.
2. Citrate <=> cis-Aconitate. Citrate <=> cis-Aconitate + H2O (R01325, EC 4.2.1.3). Catalysed by aconitate hydratase: 111433852, 111437101, 111453391, 111455127.
3. cis-Aconitate <=> Isocitrate. Isocitrate <=> cis-Aconitate + H2O (R01900, EC 4.2.1.3). Catalysed by aconitate hydratase: 111433852, 111437101, 111453391, 111455127.
4. Isocitrate <=> Glyoxylate. Isocitrate <=> Succinate + Glyoxylate (R00479, EC 4.1.3.1). Catalysed by isocitrate/methylisocitrate lyase: 111448305, 111451696.
5. Acetyl-CoA + Glyoxylate <=> (S)-Malate. (S)-Malate + CoA <=> Acetyl-CoA + H2O + Glyoxylate (R00472, EC 2.3.3.9). Catalysed by malate synthase: 111431278.
6. (S)-Malate <=> Oxaloacetate. (S)-Malate + NAD+ <=> Oxaloacetate + NADH + H+ (R00342, EC 1.1.1.37). Catalysed by malate dehydrogenase: 111431785, 111460212, 111464491; malate dehydrogenase: 111429844, 111430790, 111440946, 111447117, 111453405, 111463458.

[Threonine biosynthesis, aspartate => homoserine => threonine (module M00018, complete in this genome)]
1. L-Aspartate <=> 4-Phospho-L-aspartate. Reaction R00480 (111445462, 111464214, 111432698), as in step 1 of module M00527.
2. 4-Phospho-L-aspartate <=> L-Aspartate 4-semialdehyde. Reaction R02291 (111446872, 111447931), as in step 2 of module M00527.
3. L-Aspartate 4-semialdehyde <=> L-Homoserine. L-Homoserine + NAD+ <=> L-Aspartate 4-semialdehyde + NADH + H+ (R01773, EC 1.1.1.3). Catalysed by bifunctional aspartokinase / homoserine dehydrogenase 1: 111432698. Alternatively: L-Homoserine + NADP+ <=> L-Aspartate 4-semialdehyde + NADPH + H+ (R01775, EC 1.1.1.3). Catalysed by bifunctional aspartokinase / homoserine dehydrogenase 1: 111432698.
4. L-Homoserine <=> O-Phospho-L-homoserine. ATP + L-Homoserine <=> ADP + O-Phospho-L-homoserine (R01771, EC 2.7.1.39). Catalysed by homoserine kinase: 111454929.
5. O-Phospho-L-homoserine <=> L-Threonine. O-Phospho-L-homoserine + H2O <=> L-Threonine + Orthophosphate (R01466, EC 4.2.3.1). Catalysed by threonine synthase: 111450711, 111456440, 111461551.

[Flavanone biosynthesis, phenylalanine => naringenin (module M00137, complete in this genome)]
1. L-Phenylalanine <=> trans-Cinnamate. Reaction R00697 (111433131, 111433140, 111433142, 111449086, 111449646, 111461649, 111463060, 111463284, 111463285, 111463286, 111463287, 111463288, 111463344, 111463389, 111463390, 111463391), as in step 1 of module M00039.
2. trans-Cinnamate <=> 4-Coumarate. Reaction R02253 (111436256, 111448702, 111451474, 111452469), as in step 2 of module M00039.
3. 4-Coumarate <=> p-Coumaroyl-CoA. Reaction R01616 (111429639, 111431280, 111436262, 111441212, 111441628, 111442288, 111449548, 111451685, 111452267, 111452734, 111455820, 111457035, 111460853, 111460855, 111464107), as in step 4 of module M00039.
4. p-Coumaroyl-CoA <=> Naringenin chalcone. p-Coumaroyl-CoA + 3 Malonyl-CoA <=> Naringenin chalcone + 4 CoA + 3 CO2 (R01613, EC 2.3.1.74). Catalysed by chalcone synthase: 111441531, 111441532, 111460065.
5. Naringenin chalcone <=> Naringenin. Naringenin <=> Naringenin chalcone (R02446, EC 5.5.1.6). Catalysed by chalcone isomerase: 111444733, 111447946.

[Heme biosynthesis, plants and bacteria, glutamate => heme (module M00121, complete in this genome)]
1. L-Glutamate <=> L-Glutamyl-tRNA(Glu). tRNA(Glu) + L-Glutamate + ATP <=> L-Glutamyl-tRNA(Glu) + Diphosphate + AMP (R05578, EC 6.1.1.17). Catalysed by glutamyl-tRNA synthetase: 111435196, 111455317, 111461971.
2. L-Glutamyl-tRNA(Glu) <=> (S)-4-Amino-5-oxopentanoate. Reaction R04109. No gene is listed for this step.
3. (S)-4-Amino-5-oxopentanoate <=> 5-Aminolevulinate. 5-Aminolevulinate <=> (S)-4-Amino-5-oxopentanoate (R02272, EC 5.4.3.8). Catalysed by glutamate-1-semialdehyde 2,1-aminomutase: 111434600, 111455206.
4. 5-Aminolevulinate <=> Porphobilinogen. 2 5-Aminolevulinate <=> Porphobilinogen + 2 H2O (R00036, EC 4.2.1.24). Catalysed by porphobilinogen synthase: 111457708.
5. Porphobilinogen <=> Hydroxymethylbilane. Reaction R00084. No gene is listed for this step.
6. Hydroxymethylbilane <=> Uroporphyrinogen III. Reaction R03165. No gene is listed for this step.
7. Uroporphyrinogen III <=> Coproporphyrinogen III. Uroporphyrinogen III <=> Coproporphyrinogen III + 4 CO2 (R03197, EC 4.1.1.37). Catalysed by uroporphyrinogen decarboxylase: 111437623.
8. Coproporphyrinogen III <=> Protoporphyrinogen IX. Coproporphyrinogen III + Oxygen <=> Protoporphyrinogen IX + 2 CO2 + 2 H2O (R03220, EC 1.3.3.3). Catalysed by coproporphyrinogen III oxidase: 111437564.
9. Protoporphyrinogen IX => Protoporphyrin. Reaction R03222 or R09489 or R12605. No gene is listed for this step.
10. Protoporphyrin <=> Heme. Reaction R00310. No gene is listed for this step.

[C5 isoprenoid biosynthesis, non-mevalonate pathway (module M00096, complete in this genome)]
1. D-Glyceraldehyde 3-phosphate + Pyruvate <=> 1-Deoxy-D-xylulose 5-phosphate. Pyruvate + D-Glyceraldehyde 3-phosphate <=> 1-Deoxy-D-xylulose 5-phosphate + CO2 (R05636, EC 2.2.1.7). Catalysed by 1-deoxy-D-xylulose-5-phosphate synthase: 111436056, 111436948, 111440977, 111454271, 111459988.
2. 1-Deoxy-D-xylulose 5-phosphate <=> 2-C-Methyl-D-erythritol 4-phosphate. 2-C-Methyl-D-erythritol 4-phosphate + NADP+ <=> 1-Deoxy-D-xylulose 5-phosphate + NADPH + H+ (R05688, EC 1.1.1.267). Catalysed by 1-deoxy-D-xylulose-5-phosphate reductoisomerase: 111429924.
3. 2-C-Methyl-D-erythritol 4-phosphate <=> 4-(Cytidine 5'-diphospho)-2-C-methyl-D-erythritol. 2-C-Methyl-D-erythritol 4-phosphate + CTP <=> 4-(Cytidine 5'-diphospho)-2-C-methyl-D-erythritol + Diphosphate (R05633, EC 2.7.7.60). Catalysed by 2-C-methyl-D-erythritol 4-phosphate cytidylyltransferase: 111436084.
4. 4-(Cytidine 5'-diphospho)-2-C-methyl-D-erythritol <=> 2-Phospho-4-(cytidine 5'-diphospho)-2-C-methyl-D-erythritol. Reaction R05634. No gene is listed for this step.
5. 2-Phospho-4-(cytidine 5'-diphospho)-2-C-methyl-D-erythritol <=> 2-C-Methyl-D-erythritol 2,4-cyclodiphosphate. 2-Phospho-4-(cytidine 5'-diphospho)-2-C-methyl-D-erythritol <=> 2-C-Methyl-D-erythritol 2,4-cyclodiphosphate + CMP (R05637, EC 4.6.1.12). Catalysed by 2-C-methyl-D-erythritol 2,4-cyclodiphosphate synthase: 111447862.
6. 2-C-Methyl-D-erythritol 2,4-cyclodiphosphate <=> 1-Hydroxy-2-methyl-2-butenyl 4-diphosphate. Reaction R08689 or R10859. No gene is listed for this step.
7. 1-Hydroxy-2-methyl-2-butenyl 4-diphosphate <=> Isopentenyl diphosphate. Reaction R05884. No gene is listed for this step.
8. Isopentenyl diphosphate <=> Dimethylallyl diphosphate (R01123, EC 5.3.3.2). Catalysed by isopentenyl-diphosphate Delta-isomerase: 111461377.

[C5 isoprenoid biosynthesis, mevalonate pathway (module M00095, complete in this genome)]
1. Acetyl-CoA <=> Acetoacetyl-CoA. 2 Acetyl-CoA <=> CoA + Acetoacetyl-CoA (R00238, EC 2.3.1.16, 2.3.1.9). Catalysed by acetyl-CoA C-acetyltransferase: 111434253, 111435217, 111455027; acetyl-CoA acyltransferase 1: 111432213, 111437290, 111460377, 111463891.
2. Acetoacetyl-CoA + Acetyl-CoA <=> (S)-3-Hydroxy-3-methylglutaryl-CoA. Reaction R01978. No gene is listed for this step.
3. (S)-3-Hydroxy-3-methylglutaryl-CoA <=> (R)-Mevalonate. Reaction R02082. No gene is listed for this step.
4. (R)-Mevalonate <=> (R)-5-Phosphomevalonate. ATP + (R)-Mevalonate <=> ADP + (R)-5-Phosphomevalonate (R02245, EC 2.7.1.36). Catalysed by mevalonate kinase: 111447000.
5. (R)-5-Phosphomevalonate <=> (R)-5-Diphosphomevalonate. ATP + (R)-5-Phosphomevalonate <=> ADP + (R)-5-Diphosphomevalonate (R03245, EC 2.7.4.2). Catalysed by phosphomevalonate kinase: 111454316.
6. (R)-5-Diphosphomevalonate <=> Isopentenyl diphosphate. Reaction R01121. No gene is listed for this step.
7. Isopentenyl diphosphate <=> Dimethylallyl diphosphate. Reaction R01123 (111461377), as in step 8 of module M00096.

[Leucine biosynthesis, 2-oxoisovalerate => 2-oxoisocaproate (module M00432, complete in this genome)]
1. 3-Methyl-2-oxobutanoic acid + Acetyl-CoA <=> alpha-Isopropylmalate. alpha-Isopropylmalate + CoA <=> Acetyl-CoA + 3-Methyl-2-oxobutanoic acid + H2O (R01213, EC 2.3.3.13). Catalysed by 2-isopropylmalate synthase: 111441807, 111441856, 111452159.
2. alpha-Isopropylmalate <=> (2R,3S)-3-Isopropylmalate. alpha-Isopropylmalate <=> 2-Isopropylmaleate + H2O (R03968, EC 4.2.1.33). Catalysed by 3-isopropylmalate/(R)-2-methylmalate dehydratase large subunit: 111463365. Then: (2R,3S)-3-Isopropylmalate <=> 2-Isopropylmaleate + H2O (R04001, EC 4.2.1.33). Catalysed by 3-isopropylmalate/(R)-2-methylmalate dehydratase large subunit: 111463365.
3. (2R,3S)-3-Isopropylmalate => 4-Methyl-2-oxopentanoate. (2R,3S)-3-Isopropylmalate + NAD+ <=> (2S)-2-Isopropyl-3-oxosuccinate + NADH + H+ (R04426, EC 1.1.1.85). Catalysed by 3-isopropylmalate dehydrogenase: 111452151. Then: 4-Methyl-2-oxopentanoate + CO2 <=> (2S)-2-Isopropyl-3-oxosuccinate (R01652). Non-enzymatic.

[Lutein biosynthesis, plants, lycopene => lutein (module M01040, complete in this genome)]
1. Lycopene <=> delta-Carotene (R06963, EC 5.5.1.18). Catalysed by lycopene epsilon-cyclase: 111450793.
2. delta-Carotene <=> alpha-Carotene (R06962, EC 5.5.1.19). Catalysed by lycopene beta-cyclase: 111432483, 111439634.
3. alpha-Carotene <=> Zeinoxanthin. alpha-Carotene + 2 Reduced ferredoxin + H+ + Oxygen <=> Zeinoxanthin + 2 Oxidized ferredoxin + H2O (R07530, EC 1.14.-.-). Catalysed by beta-ring hydroxylase: 111435948.
4. Zeinoxanthin <=> Lutein. Zeinoxanthin + [Reduced NADPH---hemoprotein reductase] + Oxygen <=> Lutein + [Oxidized NADPH---hemoprotein reductase] + H2O (R07531, EC 1.14.14.158). Catalysed by carotenoid epsilon hydroxylase: 111463211.

[Xanthophyll cycle (module M01046, complete in this genome)]
1. Violaxanthin <=> Antheraxanthin. Violaxanthin + Ascorbate <=> Antheraxanthin + Dehydroascorbate + H2O (R07178, EC 1.23.5.1). Catalysed by violaxanthin de-epoxidase: 111443955.
2. Antheraxanthin <=> Zeaxanthin. Antheraxanthin + Ascorbate <=> Zeaxanthin + Dehydroascorbate + H2O (R07179, EC 1.23.5.1). Catalysed by violaxanthin de-epoxidase: 111443955.
3. Zeaxanthin <=> Antheraxanthin. Zeaxanthin + 2 Reduced ferredoxin + 2 H+ + Oxygen <=> Antheraxanthin + 2 Oxidized ferredoxin + H2O (R06946, EC 1.14.15.21). Catalysed by zeaxanthin epoxidase: 111451383.
4. Antheraxanthin <=> Violaxanthin. Antheraxanthin + 2 Reduced ferredoxin + 2 H+ + Oxygen <=> Violaxanthin + 2 Oxidized ferredoxin + H2O (R06947, EC 1.14.15.21). Catalysed by zeaxanthin epoxidase: 111451383.

[Zeaxanthin biosynthesis, lycopene => beta-carotene => zeaxanthin (module M01045, complete in this genome)]
1. Lycopene <=> gamma-Carotene (R05341, EC 5.5.1.19). Catalysed by lycopene beta-cyclase: 111432483, 111439634.
2. gamma-Carotene <=> beta-Carotene (R03824, EC 5.5.1.19). Catalysed by lycopene beta-cyclase: 111432483, 111439634.
3. beta-Carotene <=> beta-Cryptoxanthin. beta-Carotene + 2 Reduced ferredoxin + H+ + Oxygen <=> beta-Cryptoxanthin + 2 Oxidized ferredoxin + H2O (R07558, EC 1.14.-.-). Catalysed by beta-ring hydroxylase: 111435948.
4. beta-Cryptoxanthin <=> Zeaxanthin. beta-Cryptoxanthin + 2 Reduced ferredoxin + H+ + Oxygen <=> Zeaxanthin + 2 Oxidized ferredoxin + H2O (R07559, EC 1.14.-.-). Catalysed by beta-ring hydroxylase: 111435948.

[Ethylene biosynthesis, methionine => ethylene (module M00368, complete in this genome)]
1. L-Methionine <=> S-Adenosyl-L-methionine. Orthophosphate + Diphosphate + S-Adenosyl-L-methionine <=> ATP + L-Methionine + H2O (R00177, EC 2.5.1.6). Catalysed by S-adenosylmethionine synthetase: 111432958, 111441658, 111452679, 111456509, 111461249, 111463524.
2. S-Adenosyl-L-methionine <=> 1-Aminocyclopropane-1-carboxylate. S-Adenosyl-L-methionine <=> 1-Aminocyclopropane-1-carboxylate + 5'-Methylthioadenosine (R00179, EC 4.4.1.14). Catalysed by 1-aminocyclopropane-1-carboxylate synthase: 111434077, 111435906, 111448029, 111453796, 111461528, 111462752, 111463483; 1-aminocyclopropane-1-carboxylate synthase 1/2/6: 111437574, 111446996, 111460262, 111460306.
3. 1-Aminocyclopropane-1-carboxylate <=> Ethylene. 1-Aminocyclopropane-1-carboxylate + Ascorbate + Oxygen <=> Ethylene + Cyanide ion + Dehydroascorbate + CO2 + 2 H2O (R07214, EC 1.14.17.4). Catalysed by aminocyclopropanecarboxylate oxidase: 111433496, 111437208, 111443415, 111444278, 111446734, 111451379, 111453828.

[Tyrosine biosynthesis, chorismate => arogenate => tyrosine (module M00040, complete in this genome)]
1. Chorismate <=> Prephenate (R01715, EC 5.4.99.5). Catalysed by chorismate mutase: 111441208, 111443377, 111445034, 111445941, 111459158, 111459168.
2. Prephenate <=> L-Arogenate. Oxaloacetate + L-Arogenate <=> L-Aspartate + Prephenate (R01731, EC 2.6.1.78). Catalysed by bifunctional aspartate aminotransferase and glutamate/aspartate-prephenate aminotransferase: 111447760.
3. L-Arogenate <=> L-Tyrosine. L-Arogenate + NADP+ <=> L-Tyrosine + CO2 + NADPH + H+ (R00733, EC 1.3.1.78). Catalysed by arogenate dehydrogenase (NADP+), plant: 111444329, 111450314.

[Cysteine biosynthesis, serine => cysteine (module M00021, complete in this genome)]
1. L-Serine <=> O-Acetyl-L-serine. L-Serine + Acetyl-CoA <=> O-Acetyl-L-serine + CoA (R00586, EC 2.3.1.30). Catalysed by serine O-acetyltransferase: 111433936, 111443173, 111444279, 111446191.
2. O-Acetyl-L-serine + Hydrogen sulfide <=> L-Cysteine. O-Acetyl-L-serine + Hydrogen sulfide <=> L-Cysteine + Acetate (R00897, EC 2.5.1.47). Catalysed by cysteine synthase: 111439674, 111439675, 111439729, 111439751, 111442739, 111444010, 111449977, 111450623, 111458158; L-3-cyanoalanine synthase/ cysteine synthase: 111460401.

[C10-C20 isoprenoid biosynthesis, plants (module M00366, complete in this genome)]
1. Dimethylallyl diphosphate + Isopentenyl diphosphate <=> Geranyl diphosphate. Dimethylallyl diphosphate + Isopentenyl diphosphate <=> Diphosphate + Geranyl diphosphate (R01658, EC 2.5.1.1). Catalysed by farnesyl diphosphate synthase: 111434337, 111445911; geranyl diphosphate synthase: 111433171.
2. Geranyl diphosphate + Isopentenyl diphosphate <=> trans,trans-Farnesyl diphosphate. Geranyl diphosphate + Isopentenyl diphosphate <=> Diphosphate + trans,trans-Farnesyl diphosphate (R02003, EC 2.5.1.10). Catalysed by farnesyl diphosphate synthase: 111434337, 111445911.
3. trans,trans-Farnesyl diphosphate + Isopentenyl diphosphate <=> Geranylgeranyl diphosphate. Reaction R02061. No gene is listed for this step.

[Plastoquinone biosynthesis, homogentisate + solanesyl-PP => plastoquinol (module M00933, complete in this genome)]
1. Homogentisate + all-trans-Nonaprenyl diphosphate <=> 2-Methyl-6-solanyl-1,4-benzoquinol. Homogentisate + all-trans-Nonaprenyl diphosphate <=> 2-Methyl-6-solanyl-1,4-benzoquinol + Diphosphate + CO2 (R08782, EC 2.5.1.117). Catalysed by homogentisate solanesyltransferase: 111442127, 111442432, 111450149, 111450175.
2. 2-Methyl-6-solanyl-1,4-benzoquinol <=> Plastoquinol-9. S-Adenosyl-L-methionine + 2-Methyl-6-solanyl-1,4-benzoquinol <=> S-Adenosyl-L-homocysteine + Plastoquinol-9 (R10709, EC 2.1.1.295). Catalysed by MPBQ/MSBQ methyltransferase: 111437409, 111463939.

[Lycopene biosynthesis, geranylgeranyl-PP => lycopene (module M00097, partly present)]
1. Geranylgeranyl diphosphate <=> Prephytoene diphosphate. 2 Geranylgeranyl diphosphate <=> Diphosphate + Prephytoene diphosphate (R02065, EC 2.5.1.32). Catalysed by 15-cis-phytoene synthase: 111444759, 111447034.
2. Prephytoene diphosphate <=> 15-cis-Phytoene. Prephytoene diphosphate <=> Diphosphate + 15-cis-Phytoene (R04218, EC 2.5.1.32). Catalysed by 15-cis-phytoene synthase: 111444759, 111447034.
3. 15-cis-Phytoene <=> 15,9'-dicis-Phytofluene. Reaction R09653. No gene is listed for this step.
4. 15,9'-dicis-Phytofluene <=> 9,15,9'-tricis-zeta-Carotene. Reaction R09654. No gene is listed for this step.
5. 9,15,9'-tricis-zeta-Carotene <=> 9,9'-dicis-zeta-Carotene (R09655, EC 5.2.1.12). Catalysed by zeta-carotene isomerase: 111439180.
6. 9,9'-dicis-zeta-Carotene <=> 7,9,9'-tricis-Neurosporene. 9,9'-dicis-zeta-Carotene + Quinone <=> 7,9,9'-tricis-Neurosporene + Hydroquinone (R09656, EC 1.3.5.6). Catalysed by zeta-carotene desaturase: 111440894.
7. 7,9,9'-tricis-Neurosporene <=> 7,9,7',9'-tetracis-Lycopene. 7,9,9'-tricis-Neurosporene + Quinone <=> 7,9,7',9'-tetracis-Lycopene + Hydroquinone (R09658, EC 1.3.5.6). Catalysed by zeta-carotene desaturase: 111440894.
8. 7,9,7',9'-tetracis-Lycopene <=> Lycopene (R07512, EC 5.2.1.13). Catalysed by prolycopene isomerase: 111445387.
9. From the product of step 2: 15-cis-Phytoene <=> all-trans-Phytofluene. Reaction R09692. No gene is listed for this step.
10. all-trans-Phytofluene <=> all-trans-zeta-Carotene. Reaction R04787. No gene is listed for this step.
11. all-trans-zeta-Carotene <=> all-trans-Neurosporene. all-trans-zeta-Carotene + Reduced acceptor + Oxygen <=> all-trans-Neurosporene + 2 H2O + Acceptor (R04798, EC 1.3.5.6). Catalysed by zeta-carotene desaturase: 111440894.
12. all-trans-Neurosporene <=> Lycopene. all-trans-Neurosporene + Reduced acceptor + Oxygen <=> Lycopene + Acceptor + 2 H2O (R04800, EC 1.3.5.6). Catalysed by zeta-carotene desaturase: 111440894.

[Ornithine-ammonia cycle (module M00978, partly present)]
1. Ammonia <=> L-Glutamine. ATP + L-Glutamate + Ammonia <=> ADP + Orthophosphate + L-Glutamine (R00253, EC 6.3.1.2). Catalysed by glutamine synthetase: 111433051, 111442036, 111445062, 111452036, 111452037, 111455898, 111456578, 111457435, 111461050.
2. L-Glutamine <=> Carbamoyl phosphate. 2 ATP + L-Glutamine + HCO3- + H2O <=> 2 ADP + Orthophosphate + L-Glutamate + Carbamoyl phosphate (R00575, EC 6.3.5.5). Catalysed by carbamoyl-phosphate synthase large subunit: 111442971, 111446274; carbamoyl-phosphate synthase small subunit: 111451135, 111458831.
3. Carbamoyl phosphate <=> L-Citrulline. Carbamoyl phosphate + L-Ornithine <=> Orthophosphate + L-Citrulline (R01398, EC 2.1.3.3). Catalysed by ornithine carbamoyltransferase: 111443546, 111446653.
4. L-Citrulline <=> N-(L-Arginino)succinate. ATP + L-Citrulline + L-Aspartate <=> AMP + Diphosphate + N-(L-Arginino)succinate (R01954, EC 6.3.4.5). Catalysed by argininosuccinate synthase: 111429932, 111431281, 111441258, 111457148.
5. N-(L-Arginino)succinate <=> L-Arginine. N-(L-Arginino)succinate <=> Fumarate + L-Arginine (R01086, EC 4.3.2.1). Catalysed by argininosuccinate lyase: 111443572, 111454486, 111462454.
6. L-Arginine <=> CO2 + Ammonia. Reaction R13308. No gene is listed for this step.

[Pantothenate biosynthesis, valine/L-aspartate => pantothenate (module M00119, partly present)]
1. L-Valine <=> 3-Methyl-2-oxobutanoic acid. L-Valine + 2-Oxoglutarate <=> 3-Methyl-2-oxobutanoic acid + L-Glutamate (R01214, EC 2.6.1.42). Catalysed by branched-chain amino acid aminotransferase: 111453686, 111454368, 111462903, 111463485.
2. 3-Methyl-2-oxobutanoic acid <=> 2-Dehydropantoate. 5,10-Methylenetetrahydrofolate + 3-Methyl-2-oxobutanoic acid + H2O <=> Tetrahydrofolate + 2-Dehydropantoate (R01226, EC 2.1.2.11). Catalysed by 3-methyl-2-oxobutanoate hydroxymethyltransferase: 111456114.
3. 2-Dehydropantoate <=> (R)-Pantoate. Reaction R02472. No gene is listed for this step.
4. New starting compound: L-Aspartate <=> beta-Alanine. L-Aspartate <=> beta-Alanine + CO2 (R00489, EC 4.1.1.15). Catalysed by glutamate decarboxylase: 111430884, 111444770, 111445320, 111445635, 111452411, 111457631, 111463243.
5. (R)-Pantoate + beta-Alanine <=> Pantothenate. ATP + (R)-Pantoate + beta-Alanine <=> AMP + Diphosphate + Pantothenate (R02473, EC 6.3.2.1). Catalysed by pantoate--beta-alanine ligase: 111437399, 111464073.

[Phenylalanine biosynthesis, chorismate => phenylpyruvate => phenylalanine (module M00024, partly present)]
1. Chorismate <=> Prephenate. Reaction R01715 (111441208, 111443377, 111445034, 111445941, 111459158, 111459168), as in step 1 of module M00040.
2. Prephenate <=> Phenylpyruvate. Prephenate <=> Phenylpyruvate + H2O + CO2 (R01373, EC 4.2.1.51, 4.2.1.91). Catalysed by arogenate/prephenate dehydratase: 111433903, 111436532, 111443909, 111444385, 111449100, 111451706, 111459678.
3. Phenylpyruvate <=> L-Phenylalanine. L-Phenylalanine + 2-Oxoglutarate <=> Phenylpyruvate + L-Glutamate (R00694, EC 2.6.1.1, 2.6.1.5, 2.6.1.9). Catalysed by aspartate aminotransferase, chloroplastic: 111454435, 111462770; tyrosine aminotransferase: 111446697, 111451024, 111451743, 111451744, 111451745; histidinol-phosphate aminotransferase: 111439036, 111439116; aspartate aminotransferase, cytoplasmic: 111443035, 111446306; aspartate aminotransferase, mitochondrial: 111437139, 111453864, 111454891; bifunctional aspartate aminotransferase and glutamate/aspartate-prephenate aminotransferase: 111447760.

[Trehalose biosynthesis, D-glucose-1P => trehalose (module M00565, partly present)]
1. D-Glucose 1-phosphate <=> ADP-glucose. ATP + D-Glucose 1-phosphate <=> Diphosphate + ADP-glucose (R00948, EC 2.7.7.27). Catalysed by glucose-1-phosphate adenylyltransferase: 111435252, 111442877, 111446454, 111448721, 111451724, 111455318, 111457463, 111460369.
2. ADP-glucose <=> Amylose. Reaction R02421. No gene is listed for this step.
3. Amylose <=> Starch (R02110, EC 2.4.1.18). Catalysed by 1,4-alpha-glucan branching enzyme: 111442173, 111443613, 111447598, 111450372.
4. Starch <=> Maltodextrin. Starch + n H2O <=> (n+1) Maltodextrin (R11261, EC 3.2.1.68). Catalysed by isoamylase: 111438446.
5. Maltodextrin <=> 1-alpha-D-[(1->4)-alpha-D-Glucosyl](n-1)-alpha-D-glucopyranoside. Reaction R01824. No gene is listed for this step.
6. 1-alpha-D-[(1->4)-alpha-D-Glucosyl](n-1)-alpha-D-glucopyranoside <=> alpha,alpha-Trehalose. Reaction R11256. No gene is listed for this step.

[Melatonin biosynthesis, plants, tryptophan => serotonin => melatonin (module M00936, partly present)]
1. L-Tryptophan <=> Tryptamine. L-Tryptophan <=> Tryptamine + CO2 (R00685, EC 4.1.1.105, 4.1.1.28). Catalysed by aromatic-L-amino-acid/L-tryptophan decarboxylase: 111434399, 111456790, 111463789.
2. Tryptamine <=> Serotonin. Reaction R12659. No gene is listed for this step.
3. Serotonin <=> N-Acetylserotonin. Acetyl-CoA + Serotonin <=> CoA + N-Acetylserotonin (R02911, EC 2.3.1.87). Catalysed by aralkylamine N-acetyltransferase: 111432339.
